Metabolic pathways - Lepisosteus oculatus (spotted gar) (part 12 of 14)
KEGG pathway loc01100
Organism: Lepisosteus oculatus (spotted gar) (Eukaryotes > Animals > Fishes > other Actinopterygii)
Derived from the reference map by orthology, which does not show that the pathway is active here.

## Further reactions
* Arachidonate <=> Phosphatidylcholine. Phosphatidylcholine + H2O <=> 1-Acyl-sn-glycero-3-phosphocholine + Arachidonate (R01317, EC 3.1.1.4). Catalysed by secretory phospholipase A2: pla2g12a, pla2g3, pla2g12b, pla2g10, proca1; cytosolic phospholipase A2: 102683218, pla2g4a, 102694681, 107078012; calcium-independent phospholipase A2: pla2g6; HRAS-like suppressor 3: 102688887, plaat1l, 107079356.
* Arachidonate <=> 12(S)-HPETE. Arachidonate + Oxygen <=> 12(S)-HPETE (R01596, EC 1.13.11.31). Catalysed by arachidonate 12-lipoxygenase: alox12 (102685586).
* 12(S)-HPETE <=> Hepoxilin A3 (R07039, EC 5.4.4.7). Catalysed by hydroperoxy icosatetraenoate dehydratase/isomerase: 102692216, 102697403.
* 12(S)-HPETE <=> Hepoxilin B3 (R07040, EC 5.4.4.7). Catalysed by hydroperoxy icosatetraenoate dehydratase/isomerase: 102692216, 102697403.
* 14,15-EET <=> 14,15-DHET. 14,15-EET + H2O <=> 14,15-DHET (R07108, EC 3.3.2.10). Catalysed by soluble epoxide hydrolase / lipid-phosphate phosphatase: ephx2.
* 11,12-EET <=> 11,12-DHET. 11,12-EET + H2O <=> 11,12-DHET (R07109, EC 3.3.2.10). Catalysed by soluble epoxide hydrolase / lipid-phosphate phosphatase: ephx2.
* 8,9-EET <=> 8,9-DHET. 8,9-EET + H2O <=> 8,9-DHET (R07110, EC 3.3.2.10). Catalysed by soluble epoxide hydrolase / lipid-phosphate phosphatase: ephx2.
* 5,6-EET <=> 5,6-DHET. 5,6-EET + H2O <=> 5,6-DHET (R07111, EC 3.3.2.10). Catalysed by soluble epoxide hydrolase / lipid-phosphate phosphatase: ephx2.
* Arachidonate <=> 8(S)-HPETE. Arachidonate + Oxygen <=> 8(S)-HPETE (R07053, EC 1.13.11.-). Catalysed by arachidonate 15-lipoxygenase (second type) / 8-lipoxygenase (S-type): 102693199, 102697010.
* Prostaglandin H2 <=> Prostaglandin I2 (R02267, EC 5.3.99.4). Catalysed by prostacyclin synthase: ptgis (102688932).
* Prostaglandin D2 <=> Prostaglandin H2. Prostaglandin H2 <=> Prostaglandin D2 (R02266, EC 5.3.99.2). Catalysed by prostaglandin-H2 D-isomerase: ptgds (102695969); prostaglandin-H2 D-isomerase / glutathione transferase: hpgds.
* Thromboxane A2 <=> Prostaglandin H2. Prostaglandin H2 <=> Thromboxane A2 (R02268, EC 5.3.99.5). Catalysed by thromboxane-A synthase: tbxas1 (102684731).
* Nicotinamide-beta-riboside <=> Nicotinamide. Nicotinamide-beta-riboside + Orthophosphate <=> Nicotinamide + alpha-D-Ribose 1-phosphate (R02294, EC 2.4.2.1). Catalysed by purine-nucleoside phosphorylase: pnp4b, pnp6, 102685490, pnp4a.
* Nicotinamide-beta-riboside <=> Nicotinamide D-ribonucleotide. Nicotinamide D-ribonucleotide + H2O <=> Nicotinamide-beta-riboside + Orthophosphate (R02323, EC 3.1.3.5). Catalysed by 5'-nucleotidase: nt5c2b, nt5c1ba, nt5c1a, nt5m, 102691251, 102692060, nt5c2l1; 5'-nucleotidase: nt5e.
* Nicotinamide D-ribonucleotide <=> NAD+. NAD+ + H2O <=> AMP + Nicotinamide D-ribonucleotide (R00103, EC 3.6.1.22, 3.6.1.9). Catalysed by ectonucleotide pyrophosphatase/phosphodiesterase family member 1/3: 102687779, enpp1; NAD+ diphosphatase: nudt12, nudt13.
* Nicotinamide D-ribonucleotide <=> NAD+. ATP + Nicotinamide D-ribonucleotide <=> Diphosphate + NAD+ (R00137, EC 2.7.7.1, 2.7.7.18). Catalysed by nicotinamide mononucleotide adenylyltransferase: nmnat2, nmnat3, nmnat1.
* Nicotinamide D-ribonucleotide <=> Nicotinamide. Nicotinamide D-ribonucleotide + Diphosphate <=> Nicotinamide + 5-Phospho-alpha-D-ribose 1-diphosphate (R01271, EC 2.4.2.12). Catalysed by nicotinamide phosphoribosyltransferase: nampt2 (102687550), nampt1 (102689605).
* Nicotinamide-beta-riboside <=> Nicotinamide D-ribonucleotide. ATP + Nicotinamide-beta-riboside <=> ADP + Nicotinamide D-ribonucleotide (R02324, EC 2.7.1.22). Catalysed by nicotinamide/nicotinate riboside kinase: mibp2, nmrk1, mibp.
* Bilirubin <=> Bilirubin beta-diglucuronide. 2 UDP-glucuronate + Bilirubin <=> 2 UDP + Bilirubin beta-diglucuronide (R02389, EC 2.4.1.17). Catalysed by glucuronosyltransferase: cfap126, 102687739, 102693367, 102693566, 107078835.
* Bilirubin <=> Biliverdin. Bilirubin + NAD+ <=> Biliverdin + NADH + H+ (R02391, EC 1.3.1.24). Catalysed by biliverdin reductase: blvra (102697502); biliverdin reductase / flavin reductase: blvrb (102698532).
* Bilirubin <=> Biliverdin. Bilirubin + NADP+ <=> Biliverdin + NADPH + H+ (R02393, EC 1.3.1.24). Catalysed by biliverdin reductase: blvra; biliverdin reductase / flavin reductase: blvrb.
* Cysteamine <=> Hypotaurine. Cysteamine + Oxygen <=> Hypotaurine (R02467, EC 1.13.11.19). Catalysed by cysteamine dioxygenase: adoa (102685727).
* Deoxycytidine <=> Deoxyuridine. Deoxycytidine + H2O <=> Deoxyuridine + Ammonia (R02485, EC 3.5.4.5). Catalysed by cytidine deaminase: cdaa, 102693997.
* Deoxyuridine <=> dUMP. ATP + Deoxyuridine <=> ADP + dUMP (R02099, EC 2.7.1.21). Catalysed by thymidine kinase: tk1, tk2.
* Deoxyuridine <=> dUMP. dUMP + H2O <=> Deoxyuridine + Orthophosphate (R02102, EC 3.1.3.5, 3.1.3.89). Catalysed by 5'-nucleotidase: nt5c2b, nt5c1ba, nt5c1a, nt5m, 102691251, 102692060, nt5c2l1; 5'-deoxynucleotidase: hddc2; 5'-nucleotidase: nt5e.
* Deoxyuridine <=> Uracil. Deoxyuridine + Orthophosphate <=> Uracil + 2-Deoxy-D-ribose 1-phosphate (R02484, EC 2.4.2.3, 2.4.2.4, 2.4.2.1). Catalysed by uridine phosphorylase: upp2, upp1; thymidine phosphorylase: tymp; purine-nucleoside phosphorylase: pnp4b, pnp6, 102685490, pnp4a.
* (R)-Lactaldehyde <=> Methylglyoxal. (R)-Lactaldehyde + NAD+ <=> Methylglyoxal + NADH + H+ (R02527, EC 1.1.1.79). Catalysed by glyoxylate/hydroxypyruvate reductase: 102689111, 102694674.
* (R)-S-Lactoylglutathione <=> Methylglyoxal. (R)-S-Lactoylglutathione <=> Glutathione + Methylglyoxal (R02530, EC 4.4.1.5). Catalysed by lactoylglutathione lyase: glo1 (102688221).
* Prostaglandin F2alpha <=> Prostaglandin E2. Prostaglandin F2alpha + NADP+ <=> Prostaglandin E2 + NADPH + H+ (R02581, EC 1.1.1.184, 1.1.1.189). Catalysed by carbonyl reductase 1: cbr1.
* Prostaglandin E2 <=> Prostaglandin H2. Prostaglandin H2 <=> Prostaglandin E2 (R02265, EC 5.3.99.3). Catalysed by microsomal prostaglandin-E synthase 2: ptgesl (102698374); microsomal prostaglandin-E synthase 1: ptges (102690298); cytosolic prostaglandin-E synthase: ptges3 (102697734).
* N-Trimethyl-2-aminoethylphosphonate <=> CMP-N-trimethyl-2-aminoethylphosphonate. CTP + N-Trimethyl-2-aminoethylphosphonate <=> Diphosphate + CMP-N-trimethyl-2-aminoethylphosphonate (R02590, EC 2.7.7.15). Catalysed by choline-phosphate cytidylyltransferase: pcyt1aa, pcyt1b.
* CMP-N-trimethyl-2-aminoethylphosphonate <=> Diacylglyceryl-N-trimethyl-2-aminoethylphosphonate. CMP-N-trimethyl-2-aminoethylphosphonate + 1,2-Diacyl-sn-glycerol <=> CMP + Diacylglyceryl-N-trimethyl-2-aminoethylphosphonate (R04922, EC 2.7.8.2). Catalysed by diacylglycerol cholinephosphotransferase: chpt1; choline/ethanolamine phosphotransferase: cept1b.
* beta-D-Fructose 2,6-bisphosphate <=> beta-D-Fructose 6-phosphate. beta-D-Fructose 2,6-bisphosphate + H2O <=> beta-D-Fructose 6-phosphate + Orthophosphate (R02731, EC 3.1.3.46). Catalysed by 6-phosphofructo-2-kinase / fructose-2,6-biphosphatase 3: pfkfb3 (102688044); fructose-2,6-bisphosphatase: tigarb (102686421).
* beta-D-Fructose 6-phosphate <=> alpha-D-Glucose 6-phosphate. alpha-D-Glucose 6-phosphate <=> beta-D-Fructose 6-phosphate (R02740, EC 5.3.1.9). Catalysed by glucose-6-phosphate isomerase: gpib.
* 2-Deoxy-D-ribose 1-phosphate <=> 2-Deoxy-D-ribose 5-phosphate (R02749, EC 5.4.2.7). Catalysed by phosphoglucomutase / phosphopentomutase: pgm2.
* 2-Deoxy-D-ribose 5-phosphate <=> D-Glyceraldehyde 3-phosphate. 2-Deoxy-D-ribose 5-phosphate <=> D-Glyceraldehyde 3-phosphate + Acetaldehyde (R01066, EC 4.1.2.4). Catalysed by deoxyribose-phosphate aldolase: dera (102695790).
* 2-Deoxy-D-ribose 5-phosphate <=> Deoxyribose. 2-Deoxy-D-ribose 5-phosphate + ADP <=> Deoxyribose + ATP (R02750, EC 2.7.1.15). Catalysed by ribokinase: rbks.
* 3-Oxoacyl-[acyl-carrier protein] <=> (3R)-3-Hydroxyacyl-[acyl-carrier protein]. (3R)-3-Hydroxyacyl-[acyl-carrier protein] + NADP+ <=> 3-Oxoacyl-[acyl-carrier protein] + NADPH + H+ (R02767, EC 1.1.1.-). Catalysed by carbonyl reductase 4 / 3-oxoacyl-[acyl-carrier protein] reductase beta subunit: cbr4.
* (3R)-3-Hydroxyacyl-[acyl-carrier protein] <=> trans-2,3-Dehydroacyl-[acyl-carrier protein]. (3R)-3-Hydroxyacyl-[acyl-carrier protein] <=> trans-2,3-Dehydroacyl-[acyl-carrier protein] + H2O (R10208, EC 4.2.1.-). Catalysed by 3-hydroxyacyl-thioester dehydratase, animal type: 107077419.
* P1,P4-Bis(5'-xanthosyl) tetraphosphate <=> XTP. P1,P4-Bis(5'-xanthosyl) tetraphosphate + H2O <=> XTP + Xanthosine 5'-phosphate (R02805, EC 3.6.1.17). Catalysed by bis(5'-nucleosidyl)-tetraphosphatase: nudt2.
* XTP <=> Xanthosine 5'-phosphate. XTP + H2O <=> Xanthosine 5'-phosphate + Diphosphate (R02720, EC 3.6.1.66). Catalysed by XTP/dITP diphosphohydrolase: itpa.
* 5-Hydroxyindoleacetaldehyde <=> Serotonin. Serotonin + H2O + Oxygen <=> 5-Hydroxyindoleacetaldehyde + Ammonia + Hydrogen peroxide (R02908, EC 1.4.3.4). Catalysed by monoamine oxidase: maoa, 102691383, 102698142.
* Pantetheine <=> Pantetheine 4'-phosphate. ATP + Pantetheine <=> ADP + Pantetheine 4'-phosphate (R02971, EC 2.7.1.33). Catalysed by type II pantothenate kinase: 102686819, pank1a, pank2.
* Leukotriene B4 <=> Leukotriene A4. Leukotriene A4 + H2O <=> Leukotriene B4 (R03057, EC 3.3.2.6). Catalysed by leukotriene-A4 hydrolase: lta4h (102684140).
* Leukotriene A4 <=> 5(S)-HPETE. 5(S)-HPETE <=> Leukotriene A4 + H2O (R03058, EC 1.13.11.34). Catalysed by arachidonate 5-lipoxygenase: alox5a (102697549).
* 5(S)-HPETE <=> Arachidonate. Arachidonate + Oxygen <=> 5(S)-HPETE (R01595, EC 1.13.11.34). Catalysed by arachidonate 5-lipoxygenase: alox5a.
* 5(S)-HPETE <=> 5(S)-HETE. 2 Glutathione + 5(S)-HPETE <=> Glutathione disulfide + 5(S)-HETE + H2O (R07034, EC 1.11.1.12). Catalysed by phospholipid-hydroperoxide glutathione peroxidase: gpx4.
* Leukotriene C4 <=> Leukotriene A4. Leukotriene A4 + Glutathione <=> Leukotriene C4 (R03059, EC 4.4.1.20). Catalysed by leukotriene-C4 synthase: ltc4s (102698624).
* 3-Mercaptolactate <=> Mercaptopyruvate. 3-Mercaptolactate + NAD+ <=> Mercaptopyruvate + NADH + H+ (R03104, EC 1.1.1.27). Catalysed by L-lactate dehydrogenase: uevld, ldhba, ldha.
* 4-Trimethylammoniobutanal <=> 4-Trimethylammoniobutanoate. 4-Trimethylammoniobutanal + NAD+ + H2O <=> 4-Trimethylammoniobutanoate + NADH + H+ (R03283, EC 1.2.1.3, 1.2.1.47). Catalysed by aldehyde dehydrogenase (NAD+): aldh2, 102686241, 102686446; aldehyde dehydrogenase family 9 member A1: aldh9a1a.1; aldehyde dehydrogenase family 7 member A1: aldh7a1.
* 4-Trimethylammoniobutanoate <=> Carnitine. 4-Trimethylammoniobutanoate + 2-Oxoglutarate + Oxygen <=> Carnitine + Succinate + CO2 (R02397, EC 1.14.11.1). Catalysed by gamma-butyrobetaine dioxygenase: bbox1 (102686305).
* Pseudouridine <=> Pseudouridine 5'-phosphate. ATP + Pseudouridine <=> ADP + Pseudouridine 5'-phosphate (R03315, EC 2.7.1.83). Catalysed by pseudouridylate synthase / pseudouridine kinase: 102689399.
* D-myo-Inositol 1,3-bisphosphate <=> Inositol 1-phosphate. D-myo-Inositol 1,3-bisphosphate + H2O <=> Inositol 1-phosphate + Orthophosphate (R03330, EC 3.1.3.64). Catalysed by myotubularin: mtm1.
* Protein lysine <=> Procollagen 5-hydroxy-L-lysine. Protein lysine + 2-Oxoglutarate + Oxygen <=> Procollagen 5-hydroxy-L-lysine + Succinate + CO2 (R03376, EC 1.14.11.4). Catalysed by procollagen-lysine,2-oxoglutarate 5-dioxygenase 1: plod1a (102686450); procollagen-lysine,2-oxoglutarate 5-dioxygenase 2: plod2 (102692433); lysyl hydroxylase/galactosyltransferase/glucosyltransferase: plod3 (102685790).
* Procollagen 5-hydroxy-L-lysine <=> 5-(D-Galactosyloxy)-L-lysine-procollagen. UDP-alpha-D-galactose + Procollagen 5-hydroxy-L-lysine <=> UDP + 5-(D-Galactosyloxy)-L-lysine-procollagen (R03380, EC 2.4.1.50). Catalysed by collagen beta-1,O-galactosyltransferase: colgalt1 (102683725), colgalt2b (102697372), cercam (102699110); lysyl hydroxylase/galactosyltransferase/glucosyltransferase: plod3.
* L-Hydroxylysine <=> 5-Phosphooxy-L-lysine. GTP + L-Hydroxylysine <=> GDP + 5-Phosphooxy-L-lysine (R03378, EC 2.7.1.81). Catalysed by hydroxylysine kinase: hykk.2 (102690756).
* 5-Phosphooxy-L-lysine <=> L-2-Aminoadipate 6-semialdehyde. 5-Phosphooxy-L-lysine + H2O <=> L-2-Aminoadipate 6-semialdehyde + Ammonia + Orthophosphate (R10270, EC 4.2.3.134). Catalysed by 5-phosphonooxy-L-lysine phospho-lyase: 102687348.
* 1-(1-Alkenyl)-sn-glycero-3-phosphoethanolamine <=> sn-Glycero-3-phosphoethanolamine. 1-(1-Alkenyl)-sn-glycero-3-phosphoethanolamine + H2O <=> Aldehyde + sn-Glycero-3-phosphoethanolamine (R03415, EC 3.3.2.2). Catalysed by alkenylglycerophosphocholine hydrolase: tmem86a (102689440).
* N6,N6,N6-Trimethyl-L-lysine <=> (3S)-3-Hydroxy-N6,N6,N6-trimethyl-L-lysine. N6,N6,N6-Trimethyl-L-lysine + 2-Oxoglutarate + Oxygen <=> (3S)-3-Hydroxy-N6,N6,N6-trimethyl-L-lysine + Succinate + CO2 (R03451, EC 1.14.11.8). Catalysed by trimethyllysine dioxygenase: tmlhe (102696971).
* 1D-myo-Inositol 3,4,5,6-tetrakisphosphate <=> 1D-myo-Inositol 1,3,4,5,6-pentakisphosphate. ATP + 1D-myo-Inositol 3,4,5,6-tetrakisphosphate <=> ADP + 1D-myo-Inositol 1,3,4,5,6-pentakisphosphate (R03479, EC 2.7.1.134). Catalysed by inositol-1,3,4-trisphosphate 5/6-kinase / inositol-tetrakisphosphate 1-kinase: 102683027, itpk1a.
* Phylloquinone <=> Vitamin K1 epoxide. Phylloquinone + Oxidized dithiothreitol + H2O <=> Vitamin K1 epoxide + Dithiothreitol (R03511, EC 1.17.4.4). Catalysed by vitamin-K-epoxide reductase (warfarin-sensitive): vkorc1l1 (102693652), vkorc1 (102696686).
* Vitamin K1 epoxide <=> Phylloquinol. Gla protein + Vitamin K1 epoxide + H2O <=> Gla protein precursor + Phylloquinol + CO2 + Oxygen (R05144, EC 4.1.1.90). Catalysed by vitamin K-dependent gamma-carboxylase: ggcx (102682147).
* 2-Hydroxyglutarate <=> 2-Oxoglutarate. 2-Hydroxyglutarate + FAD <=> 2-Oxoglutarate + FADH2 (R03534, EC 1.1.99.2). Catalysed by 2-hydroxyglutarate dehydrogenase: l2hgdh (102696708).
* Carbamate <=> Carbamoyl phosphate. ATP + Carbamate <=> ADP + Carbamoyl phosphate (R01395, EC 6.3.5.5). Catalysed by carbamoyl-phosphate synthase / aspartate carbamoyltransferase / dihydroorotase: cad.
* L-Selenocysteine <=> L-Alanine + Hydrogen selenide. L-Selenocysteine + Reduced acceptor <=> Hydrogen selenide + L-Alanine + Acceptor (R03599, EC 4.4.1.16). Catalysed by selenocysteine lyase: scly (102683137).
* Hydrogen selenide <=> Selenophosphoric acid. ATP + Hydrogen selenide + H2O <=> AMP + Selenophosphoric acid + Orthophosphate (R03595, EC 2.7.9.3). Catalysed by selenide, water dikinase: sephs3 (102682412), sephs1 (102690074).
* Selenophosphoric acid <=> L-Selenocysteinyl-tRNA(Sec). O-Phosphoseryl-tRNA(Sec) + Selenophosphoric acid + H2O <=> L-Selenocysteinyl-tRNA(Sec) + 2 Orthophosphate (R08224, EC 2.9.1.2). Catalysed by O-phospho-L-seryl-tRNASec:L-selenocysteinyl-tRNA synthase: sepsecs (102697287).
* Linoleate <=> Phosphatidylcholine. Phosphatidylcholine + H2O <=> 1-Acyl-sn-glycero-3-phosphocholine + Linoleate (R07064, EC 3.1.1.4). Catalysed by secretory phospholipase A2: pla2g12a, pla2g3, pla2g12b, pla2g10, proca1; cytosolic phospholipase A2: 102683218, pla2g4a, 102694681, 107078012; calcium-independent phospholipase A2: pla2g6; HRAS-like suppressor 3: 102688887, plaat1l, 107079356.
* Glutaminyl-tRNA <=> L-Glutamine. ATP + L-Glutamine + tRNA(Gln) <=> AMP + Diphosphate + Glutaminyl-tRNA (R03652, EC 6.1.1.18). Catalysed by glutaminyl-tRNA synthetase: qars1 (102698411).
* L-Dopachrome <=> 5,6-Dihydroxyindole-2-carboxylate (R03673, EC 5.3.3.12). Catalysed by dopachrome tautomerase: dct (102683063).
* 5,6-Dihydroxyindole-2-carboxylate <=> 5,6-Indolequinone-2-carboxylic acid. 2 5,6-Dihydroxyindole-2-carboxylate + Oxygen <=> 2 5,6-Indolequinone-2-carboxylic acid + 2 H2O (R08965, EC 1.14.18.-). Catalysed by tyrosinase-related protein 1: tyrp1 (102695194).
* 5,6-Dihydroxyindole <=> Indole-5,6-quinone. 2 5,6-Dihydroxyindole + Oxygen <=> 2 Indole-5,6-quinone + 2 H2O (R04884, EC 1.14.18.1). Catalysed by tyrosinase: tyr.
* 2-Dehydro-3-deoxy-L-fuconate <=> L-Fuconate. L-Fuconate <=> 2-Dehydro-3-deoxy-L-fuconate + H2O (R03688, EC 4.2.1.68). Catalysed by L-fuconate dehydratase: enosf1 (102690820).
* Aminoacetone <=> Methylglyoxal. Aminoacetone + H2O + Oxygen <=> Methylglyoxal + Ammonia + Hydrogen peroxide (R02529, EC 1.4.3.21, 1.4.3.4). Catalysed by monoamine oxidase: maoa, 102691383, 102698142; primary-amine oxidase: aoc2.
* Phylloquinone <=> Phylloquinol. Phylloquinone + NADH + H+ <=> Phylloquinol + NAD+ (R03816, EC 1.6.5.2). Catalysed by NAD(P)H dehydrogenase (quinone): nqo1.
* Tryparedoxin <=> Tryparedoxin disulfide. 2'-Deoxyribonucleoside diphosphate + Tryparedoxin disulfide + H2O <=> Ribonucleoside diphosphate + Tryparedoxin (R08363, EC 1.17.4.1). Catalysed by ribonucleoside-diphosphate reductase subunit M1: rrm1; ribonucleoside-diphosphate reductase subunit M2: 102686879, rrm2, rrm2b.
* Protein lysine <=> Protein N6-methyl-L-lysine. Protein lysine + S-Adenosyl-L-methionine <=> Protein N6-methyl-L-lysine + S-Adenosyl-L-homocysteine (R03875, EC 2.1.1.354, 2.1.1.355, 2.1.1.356, 2.1.1.357, 2.1.1.359, 2.1.1.360, 2.1.1.361, 2.1.1.364, 2.1.1.367, 2.1.1.370, 2.1.1.371, 2.1.1.60). Catalysed by [histone H3]-lysine9 N-methyltransferase (ecotropic virus integration site 1 protein): mecom (102695548); [histone H3]-lysine4 N-trimethyltransferase MLL1: kmt2a (102694582); [histone H3]-lysine4 N-trimethyltransferase MLL2: kmt2d (102683854); [histone H3]-lysine4 N-trimethyltransferase MLL3: kmt2ca (102682648); [histone H3]-lysine4 N-trimethyltransferase MLL5: kmt2e (102694752); [histone H3]-lysine9 N-trimethyltransferase SUV39H: suv39h1b (102685370); [histone H3]-lysine9 N-trimethyltransferase EHMT: 102691045; [histone H3]-lysine4 N-trimethyltransferase SETD1: setd1a (102690392), setd1ba (102699109); [histone H3]-lysine36 N-trimethyltransferase: 102690042, setd2 (102692025); [histone H3]-lysine36 N-dimethyltransferase NSD2: nsd2 (102691275); [histone H3]-lysine4 N-dimethyltransferase / [histone H3]-lysine27 N-dimethyltransferase: nsd3 (102694526); [histone H3]-lysine4/36 N-trimethyltransferase SMYD: smyd3 (102692386), smyd1b (102694786), smyd2a (102695374); [histone H3]-lysine79 N-trimethyltransferase: dot1l (102690905); [histone H4]-lysine20 N-methyltransferase SETD8: kmt5aa (102686646); [histone H3]-lysine27 N-trimethyltransferase EZH2: ezh2 (102691488); [histone H3]-lysine4 N-methyltransferase: setd7 (102697545); [histone H3]-lysine9 N-trimethyltransferase PRDM2: prdm2b (102690974); [histone H3]-lysine36 N-dimethyltransferase SETMAR: setmar (102698683); [histone H3]-lysine4 N-trimethyltransferase MLL4: kmt2bb (102692171); [histone H3]-lysine27 N-trimethyltransferase EZH1: ezh1 (102693111); [histone H3]-lysine9 N-trimethyltransferase SETDB2: setdb2 (102690499); calmodulin-lysine N-methyltransferase: camkmt (102689830); [histone H4]-lysine20 N-methyltransferase PRDM6: prdm6 (102697014); [histone H3]-lysine9 N-methyltransferase: prdm16 (102685573).
* Protein N6-methyl-L-lysine <=> Protein N6,N6-dimethyl-L-lysine. S-Adenosyl-L-methionine + Protein N6-methyl-L-lysine <=> S-Adenosyl-L-homocysteine + Protein N6,N6-dimethyl-L-lysine (R04866, EC 2.1.1.354, 2.1.1.355, 2.1.1.356, 2.1.1.357, 2.1.1.359, 2.1.1.360, 2.1.1.362, 2.1.1.370, 2.1.1.371, 2.1.1.60). Catalysed by [histone H3]-lysine4 N-trimethyltransferase MLL1: kmt2a; [histone H3]-lysine4 N-trimethyltransferase MLL2: kmt2d; [histone H3]-lysine4 N-trimethyltransferase MLL3: kmt2ca; [histone H3]-lysine4 N-trimethyltransferase MLL5: kmt2e; [histone H3]-lysine9 N-trimethyltransferase SUV39H: suv39h1b; [histone H3]-lysine9 N-trimethyltransferase EHMT: 102691045; [histone H3]-lysine4 N-trimethyltransferase SETD1: setd1a, setd1ba; [histone H3]-lysine36 N-trimethyltransferase: 102690042, setd2; [histone H3]-lysine36 N-dimethyltransferase NSD2: nsd2; [histone H3]-lysine4 N-dimethyltransferase / [histone H3]-lysine27 N-dimethyltransferase: nsd3; [histone H3]-lysine4/36 N-trimethyltransferase SMYD: smyd3, smyd1b, smyd2a; [histone H3]-lysine79 N-trimethyltransferase: dot1l; [histone H4]-N-methyl-L-lysine20 N-methyltransferase: kmt5b (102687526); [histone H3]-lysine27 N-trimethyltransferase EZH2: ezh2; [histone H3]-lysine9 N-trimethyltransferase PRDM2: prdm2b; [histone H3]-lysine36 N-dimethyltransferase SETMAR: setmar; [histone H3]-lysine4 N-trimethyltransferase MLL4: kmt2bb; [histone H3]-lysine27 N-trimethyltransferase EZH1: ezh1; [histone H3]-lysine9 N-trimethyltransferase SETDB2: setdb2; calmodulin-lysine N-methyltransferase: camkmt.
* Protein N6,N6-dimethyl-L-lysine <=> Protein N6,N6,N6-trimethyl-L-lysine. S-Adenosyl-L-methionine + Protein N6,N6-dimethyl-L-lysine <=> S-Adenosyl-L-homocysteine + Protein N6,N6,N6-trimethyl-L-lysine (R04867, EC 2.1.1.354, 2.1.1.355, 2.1.1.356, 2.1.1.359, 2.1.1.360, 2.1.1.60). Catalysed by [histone H3]-lysine4 N-trimethyltransferase MLL1: kmt2a; [histone H3]-lysine4 N-trimethyltransferase MLL2: kmt2d; [histone H3]-lysine4 N-trimethyltransferase MLL3: kmt2ca; [histone H3]-lysine4 N-trimethyltransferase MLL5: kmt2e; [histone H3]-lysine9 N-trimethyltransferase SUV39H: suv39h1b; [histone H3]-lysine9 N-trimethyltransferase EHMT: 102691045; [histone H3]-lysine4 N-trimethyltransferase SETD1: setd1a, setd1ba; [histone H3]-lysine36 N-trimethyltransferase: 102690042, setd2; [histone H3]-lysine36 N-dimethyltransferase NSD2: nsd2; [histone H3]-lysine4 N-dimethyltransferase / [histone H3]-lysine27 N-dimethyltransferase: nsd3; [histone H3]-lysine4/36 N-trimethyltransferase SMYD: smyd3, smyd1b, smyd2a; [histone H3]-lysine79 N-trimethyltransferase: dot1l; [histone H3]-lysine27 N-trimethyltransferase EZH2: ezh2; [histone H3]-lysine9 N-trimethyltransferase PRDM2: prdm2b; [histone H3]-lysine4 N-trimethyltransferase MLL4: kmt2bb; [histone H3]-lysine27 N-trimethyltransferase EZH1: ezh1; [histone H3]-lysine9 N-trimethyltransferase SETDB2: setdb2; calmodulin-lysine N-methyltransferase: camkmt.
* Glutaminyl-tRNA <=> L-Glutamyl-tRNA(Gln). Glutaminyl-tRNA + L-Glutamate + Orthophosphate + ADP <=> L-Glutamyl-tRNA(Gln) + L-Glutamine + ATP + H2O (R03905, EC 6.3.5.7). Catalysed by aspartyl-tRNA(Asn)/glutamyl-tRNA(Gln) amidotransferase subunit A: qrsl1 (102685298); aspartyl-tRNA(Asn)/glutamyl-tRNA(Gln) amidotransferase subunit B: gatb (102683441); aspartyl-tRNA(Asn)/glutamyl-tRNA(Gln) amidotransferase subunit C: gatc (102693385).
* Chondroitin <=> Dermatan (R04104, EC 5.1.3.19). Catalysed by chondroitin-glucuronate 5-epimerase: dse (102695375), dsel (102695994).
* 3-Hydroxyisovaleryl-CoA <=> 3-Methylcrotonyl-CoA. 3-Hydroxyisovaleryl-CoA <=> 3-Methylcrotonyl-CoA + H2O (R04137, EC 4.2.1.17). Catalysed by enoyl-CoA hydratase: echs1; enoyl-CoA hydratase / 3-hydroxyacyl-CoA dehydrogenase / 3,2-trans-enoyl-CoA isomerase: ehhadh; enoyl-CoA hydratase / long-chain 3-hydroxyacyl-CoA dehydrogenase: hadha.
* 2-Acyl-1-alkyl-sn-glycero-3-phosphate <=> 1-Alkyl-2-acylglycerol. 2-Acyl-1-alkyl-sn-glycero-3-phosphate + H2O <=> 1-Alkyl-2-acylglycerol + Orthophosphate (R04162, EC 3.1.3.4). Catalysed by phospholipid phosphatase: ppap2d, plpp2, plpp1a, plpp3.
* Globoside <=> alpha-D-Galactosyl-(1->4)-beta-D-galactosyl-(1->4)-beta-D-glucosyl-(1<->1)-ceramide. alpha-D-Galactosyl-(1->4)-beta-D-galactosyl-(1->4)-beta-D-glucosyl-(1<->1)-ceramide + N-Acetyl-D-galactosamine <=> Globoside + H2O (R04184, EC 3.2.1.52). Catalysed by hexosaminidase: hexa, hexb.
* alpha-D-Galactosyl-(1->4)-beta-D-galactosyl-(1->4)-beta-D-glucosyl-(1<->1)-ceramide <=> Lactosylceramide. alpha-D-Galactosyl-(1->4)-beta-D-galactosyl-(1->4)-beta-D-glucosyl-(1<->1)-ceramide + H2O <=> D-Galactose + Lactosylceramide (R03618, EC 3.2.1.22). Catalysed by alpha-galactosidase: gla.
* (2S,3S)-3-Hydroxy-2-methylbutanoyl-CoA <=> 2-Methylacetoacetyl-CoA. (2S,3S)-3-Hydroxy-2-methylbutanoyl-CoA + NAD+ <=> 2-Methylacetoacetyl-CoA + NADH + H+ (R04203, EC 1.1.1.35). Catalysed by 3-hydroxyacyl-CoA dehydrogenase: hadh; enoyl-CoA hydratase / 3-hydroxyacyl-CoA dehydrogenase / 3,2-trans-enoyl-CoA isomerase: ehhadh.
* (2S,3S)-3-Hydroxy-2-methylbutanoyl-CoA <=> 2-Methylbut-2-enoyl-CoA. (2S,3S)-3-Hydroxy-2-methylbutanoyl-CoA <=> 2-Methylbut-2-enoyl-CoA + H2O (R04204, EC 4.2.1.17). Catalysed by enoyl-CoA hydratase: echs1; enoyl-CoA hydratase / 3-hydroxyacyl-CoA dehydrogenase / 3,2-trans-enoyl-CoA isomerase: ehhadh; enoyl-CoA hydratase / long-chain 3-hydroxyacyl-CoA dehydrogenase: hadha.
* 2-Methylbut-2-enoyl-CoA <=> (S)-2-Methylbutanoyl-CoA. (S)-2-Methylbutanoyl-CoA + Acceptor <=> 2-Methylbut-2-enoyl-CoA + Reduced acceptor (R03172, EC 1.3.8.1, 1.3.8.5, 1.3.8.7). Catalysed by butyryl-CoA dehydrogenase: acads; acyl-CoA dehydrogenase: acadm; short-chain 2-methylacyl-CoA dehydrogenase: acadsb.
* 2-Aminoethylphosphonate <=> CMP-2-aminoethylphosphonate. CTP + 2-Aminoethylphosphonate <=> Diphosphate + CMP-2-aminoethylphosphonate (R04247, EC 2.7.7.14). Catalysed by ethanolamine-phosphate cytidylyltransferase: pcyt2.
* CMP-2-aminoethylphosphonate <=> Diacylglyceryl-2-aminoethylphosphonate. CMP-2-aminoethylphosphonate + 1,2-Diacyl-sn-glycerol <=> CMP + Diacylglyceryl-2-aminoethylphosphonate (R04920, EC 2.7.8.1). Catalysed by ethanolaminephosphotransferase: selenoi, 102698422; choline/ethanolamine phosphotransferase: cept1b.
* trans-3-Hydroxy-L-proline <=> 1-Pyrroline-2-carboxylate. trans-3-Hydroxy-L-proline <=> 1-Pyrroline-2-carboxylate + H2O (R04374, EC 4.2.1.77). Catalysed by trans-L-3-hydroxyproline dehydratase: l3hypdh (102698417).
* O-1-Alk-1-enyl-2-acyl-sn-glycero-3-phosphoethanolamine <=> 1-Alkyl-2-acylglycerophosphoethanolamine. 1-Alkyl-2-acylglycerophosphoethanolamine + 2 Ferrocytochrome b5 + Oxygen + 2 H+ <=> O-1-Alk-1-enyl-2-acyl-sn-glycero-3-phosphoethanolamine + 2 Ferricytochrome b5 + 2 H2O (R04571, EC 1.14.19.77). Catalysed by plasmanylethanolamine desaturase: peds1a (102687926), peds1b (102692916).
* O-1-Alk-1-enyl-2-acyl-sn-glycero-3-phosphoethanolamine <=> 1-Alkenyl-2-acylglycerol. O-1-Alk-1-enyl-2-acyl-sn-glycero-3-phosphoethanolamine + CMP <=> 1-Alkenyl-2-acylglycerol + CDP-ethanolamine (R07384, EC 2.7.8.1). Catalysed by ethanolaminephosphotransferase: selenoi, 102698422; choline/ethanolamine phosphotransferase: cept1b.
* O-1-Alk-1-enyl-2-acyl-sn-glycero-3-phosphoethanolamine <=> 2-Acyl-1-(1-alkenyl)-sn-glycero-3-phosphate. O-1-Alk-1-enyl-2-acyl-sn-glycero-3-phosphoethanolamine + H2O <=> 2-Acyl-1-(1-alkenyl)-sn-glycero-3-phosphate + Ethanolamine (R07385, EC 3.1.4.4). Catalysed by phospholipase D1/2: 102688611, pld2, pld1a; phospholipase D3/4: pld3, pld4.
* Phosphatidylinositol-3,4,5-trisphosphate <=> 1-Phosphatidyl-D-myo-inositol 4,5-bisphosphate. Phosphatidylinositol-3,4,5-trisphosphate + H2O <=> 1-Phosphatidyl-D-myo-inositol 4,5-bisphosphate + Orthophosphate (R04513, EC 3.1.3.67). Catalysed by phosphatidylinositol-3,4,5-trisphosphate 3-phosphatase and dual-specificity protein phosphatase PTEN: ptenb.
* Phosphatidylinositol-3,4,5-trisphosphate <=> 1-Phosphatidyl-D-myo-inositol 4,5-bisphosphate. ATP + 1-Phosphatidyl-D-myo-inositol 4,5-bisphosphate <=> ADP + Phosphatidylinositol-3,4,5-trisphosphate (R04545, EC 2.7.1.153). Catalysed by phosphatidylinositol-4,5-bisphosphate 3-kinase catalytic subunit alpha/beta/delta: pik3ca (102685070), pik3cb (102688673), 102691786, pik3cd (102695429); phosphatidylinositol-4,5-bisphosphate 3-kinase catalytic subunit gamma: pik3cg (102689190), 102699081.
* D-Galactosyl-N-acetyl-D-galactosaminyl-(N-acetylneuraminyl)-D-galactosyl-D-glucosylceramide <=> N-Acetyl-D-galactosaminyl-(N-acetylneuraminyl)-D-galactosyl-D-glucosylceramide. D-Galactosyl-N-acetyl-D-galactosaminyl-(N-acetylneuraminyl)-D-galactosyl-D-glucosylceramide + H2O <=> N-Acetyl-D-galactosaminyl-(N-acetylneuraminyl)-D-galactosyl-D-glucosylceramide + D-Galactose (R04633, EC 3.2.1.23). Catalysed by beta-galactosidase: glb1.
* N-Acetyl-D-galactosaminyl-(N-acetylneuraminyl)-D-galactosyl-D-glucosylceramide <=> GM3. N-Acetyl-D-galactosaminyl-(N-acetylneuraminyl)-D-galactosyl-D-glucosylceramide + H2O <=> GM3 + N-Acetyl-D-galactosamine (R04586, EC 3.2.1.52). Catalysed by hexosaminidase: hexa, hexb.
* GM3 <=> Lactosylceramide. Lactosylceramide + N-Acetylneuraminate <=> GM3 + H2O (R03491, EC 3.2.1.18). Catalysed by sialidase-1: neu1, 102691581; sialidase-2/3/4: neu4, neu3.
* 17alpha,21-Dihydroxy-5beta-pregnane-3,11,20-trione <=> Cortisone. 17alpha,21-Dihydroxy-5beta-pregnane-3,11,20-trione + NADP+ <=> Cortisone + NADPH + H+ (R02893, EC 1.3.1.3). Catalysed by 3-oxo-5-beta-steroid 4-dehydrogenase: akr1d1.
* Dihydrocortisol <=> Cortisol. Dihydrocortisol + NADP+ <=> Cortisol + NADPH + H+ (R02841, EC 1.3.1.3). Catalysed by 3-oxo-5-beta-steroid 4-dehydrogenase: akr1d1.
